# Fructose and mannose metabolism - Lacticaseibacillus rhamnosus LOCK900
KEGG pathway lro00051
Organism: Lacticaseibacillus rhamnosus LOCK900 (Prokaryotes > Bacteria > Bacilli > Lacticaseibacillus)
Projected from a reference pathway through KEGG orthologs, so not all of it need apply to this organism.
Class: Metabolism > Carbohydrate metabolism

[Reactions]
- D-Fructose 6-phosphate <=> D-Mannose 6-phosphate. D-Mannose 6-phosphate <=> D-Fructose 6-phosphate (R00772, EC 5.3.1.8). Catalysed by mannose-6-phosphate isomerase: LOCK900_0312.
- D-Fructose 6-phosphate => D-Fructose 1,6-bisphosphate. ATP + D-Fructose 6-phosphate <=> ADP + D-Fructose 1,6-bisphosphate (R00756, EC 2.7.1.11). Catalysed by 6-phosphofructokinase 1: LOCK900_1344.
- D-Fructose 1,6-bisphosphate => D-Fructose 6-phosphate. D-Fructose 1,6-bisphosphate + H2O <=> D-Fructose 6-phosphate + Orthophosphate (R00762, EC 3.1.3.11). Catalysed by fructose-1,6-bisphosphatase III: LOCK900_1983.
- D-Fructose 1,6-bisphosphate <=> D-Glyceraldehyde 3-phosphate. D-Fructose 1,6-bisphosphate <=> Glycerone phosphate + D-Glyceraldehyde 3-phosphate (R01068, EC 4.1.2.13). Catalysed by fructose-bisphosphate aldolase, class II: LOCK900_0179, LOCK900_0376, LOCK900_0389, LOCK900_0398, LOCK900_0428, LOCK900_0487.
- D-Glyceraldehyde 3-phosphate <=> Glycerone phosphate (R01015, EC 5.3.1.1). Catalysed by triosephosphate isomerase (TIM): LOCK900_0901.
- D-Fructose 1-phosphate <=> Glycerone phosphate + D-Glyceraldehyde (R02568, EC 4.1.2.13). Catalysed by fructose-bisphosphate aldolase, class II: LOCK900_0179, LOCK900_0376, LOCK900_0389, LOCK900_0398, LOCK900_0428, LOCK900_0487.
- D-Fructose 1-phosphate => D-Fructose 1,6-bisphosphate. ATP + D-Fructose 1-phosphate <=> ADP + D-Fructose 1,6-bisphosphate (R13203, EC 2.7.1.56). Catalysed by 1-phosphofructokinase: LOCK900_1330.
- D-Fructose => D-Fructose 1-phosphate. Protein N(pi)-phospho-L-histidine + D-Fructose <=> Protein histidine + D-Fructose 1-phosphate (R03232, EC 2.7.1.202). Catalysed by fructose PTS system EIIA component: LOCK900_0429; fructose PTS system EIIB component: LOCK900_0430; fructose PTS system EIIBC or EIIC component: LOCK900_0390, LOCK900_0431, LOCK900_1329.
- D-Mannose => D-Mannose 6-phosphate. Protein N(pi)-phospho-L-histidine + D-Mannose <=> Protein histidine + D-Mannose 6-phosphate (R02630, EC 2.7.1.191). Catalysed by mannose PTS system EIIA component: LOCK900_0320; mannose PTS system EIIAB component: LOCK900_2697, LOCK900_2767, LOCK900_2828; mannose PTS system EIIC component: LOCK900_0318, LOCK900_2699, LOCK900_2769, LOCK900_2827; mannose PTS system EIID component: LOCK900_0319, LOCK900_2698, LOCK900_2768, LOCK900_2826.
- L-Rhamnose <=> L-Rhamnulose (R02437, EC 5.3.1.14). Catalysed by L-rhamnose isomerase: LOCK900_2669.
- L-Rhamnulose => L-Rhamnulose 1-phosphate. ATP + L-Rhamnulose <=> ADP + L-Rhamnulose 1-phosphate (R03014, EC 2.7.1.5). Catalysed by rhamnulokinase: LOCK900_2671.
- L-Rhamnulose 1-phosphate => (S)-Lactaldehyde + Glycerone phosphate. L-Rhamnulose 1-phosphate <=> Glycerone phosphate + (S)-Lactaldehyde (R02263, EC 4.1.2.19). Catalysed by rhamnulose-1-phosphate aldolase: LOCK900_1931, LOCK900_2668.
- D-Sorbitol => Sorbitol 6-phosphate. Protein N(pi)-phospho-L-histidine + D-Sorbitol <=> Protein histidine + Sorbitol 6-phosphate (R05820, EC 2.7.1.198). Catalysed by glucitol/sorbitol PTS system EIIA component: LOCK900_0834, LOCK900_2718; glucitol/sorbitol PTS system EIIB component: LOCK900_2719; glucitol/sorbitol PTS system EIIC component: LOCK900_2720.
- Sorbitol 6-phosphate <=> Sorbose 1-phosphate. Sorbitol 6-phosphate + NADP+ <=> Sorbose 1-phosphate + NADPH + H+ (R03234, EC 1.1.1.-). Catalysed by L-sorbose 1-phosphate reductase: LOCK900_0391.
- Sorbitol 6-phosphate <=> D-Fructose 6-phosphate. Sorbitol 6-phosphate + NAD+ <=> D-Fructose 6-phosphate + NADH + H+ (R07133, EC 1.1.1.140). Catalysed by sorbitol-6-phosphate 2-dehydrogenase: LOCK900_0322, LOCK900_0393, LOCK900_2723.
- L-Fuculose 1-phosphate => (S)-Lactaldehyde + Glycerone phosphate. L-Fuculose 1-phosphate <=> Glycerone phosphate + (S)-Lactaldehyde (R02262, EC 4.1.2.17). Catalysed by L-fuculose-phosphate aldolase: LOCK900_0407, LOCK900_2662.
- L-Sorbose => Sorbose 1-phosphate. Protein N(pi)-phospho-L-histidine + L-Sorbose <=> Protein histidine + Sorbose 1-phosphate (R04076, EC 2.7.1.206). Catalysed by sorbose PTS system EIIA component: LOCK900_0394; sorbose PTS system EIIB component: LOCK900_0395; sorbose PTS system EIIC component: LOCK900_0396; sorbose PTS system EIID component: LOCK900_0397.
- D-Mannitol 1-phosphate <=> D-Fructose 6-phosphate. D-Mannitol 1-phosphate + NAD+ <=> D-Fructose 6-phosphate + NADH + H+ (R00758, EC 1.1.1.17). Catalysed by mannitol-1-phosphate 5-dehydrogenase: LOCK900_2879.
- Mannitol => D-Mannitol 1-phosphate. Protein N(pi)-phospho-L-histidine + Mannitol <=> Protein histidine + D-Mannitol 1-phosphate (R02704, EC 2.7.1.197). Catalysed by mannitol PTS system EIIA component: LOCK900_2732, LOCK900_2880; mannitol PTS system EIICBA or EIICB component: LOCK900_2882.
